One subsystem of Skeletal Muscle ['T1(81461)'] (ACabbia/tissueModels-distance), a genome-scale metabolic model of an organism or community that the file does not name: 22 reactions and 6 genes.
The model file names no subsystems; reactions are grouped by the subsystem or pathway that their identifiers have in BiGG, VMH, KEGG or MetaCyc, so a group may be only a fragment of its pathway.

reaction | equation | compartment | EC | gene rule | PMID
ceramide transport protein | N-acylsphingosine [cytoplasm] <=> N-acylsphingosine [Golgi apparatus] | several | - | HGNC:2205 | -
ceramide transport protein | D-glucosyl-N-acylsphingosine [cytoplasm] <=> D-glucosyl-N-acylsphingosine [Golgi apparatus] | several | - | HGNC:2205 | -
CMP-Sia Golgi transport via CMP antiport | CMP(2-) [Golgi apparatus] + CMP-N-acetyl-beta-neuraminate(2-) [cytoplasm] <=> CMP(2-) [cytoplasm] + CMP-N-acetyl-beta-neuraminate(2-) [Golgi apparatus] | several | - | HGNC:11021 | -
F1alpha transport (from golgi to lysosome) | F1alpha [Golgi apparatus] <=> F1alpha [lysosome] | several | - | - | -
blood group intracellular transport | Lea glycolipid [Golgi apparatus] <=> Lea glycolipid [cytoplasm] | several | - | - | -
blood group intracellular transport | alpha-Neu5Ac-(2->3)-beta-D-Gal (1->4)-[alpha-L-Fuc-(1->3)]-beta-D-GlcNAc-(1->3)-beta-D-Gal-(1->4)-beta-D-Glc-(1<->1')-Cer [Golgi apparatus] <=> alpha-Neu5Ac-(2->3)-beta-D-Gal (1->4)-[alpha-L-Fuc-(1->3)]-beta-D-GlcNAc-(1->3)-beta-D-Gal-(1->4)-beta-D-Glc-(1<->1')-Cer [cytoplasm] | several | - | - | -
blood group intracellular transport | Lacto-N-fucopentaosyl III ceramide [Golgi apparatus] <=> Lacto-N-fucopentaosyl III ceramide [cytoplasm] | several | - | - | -
galgluside hs intracellular transport | beta-D-galactosyl-(1->4)-beta-D-glucosyl-(1<->1)-N-acylsphingosine [cytoplasm] <=> beta-D-galactosyl-(1->4)-beta-D-glucosyl-(1<->1)-N-acylsphingosine [Golgi apparatus] | several | - | - | -
GDP intracellular transport | GDP(3-) [cytoplasm] <=> GDP(3-) [Golgi apparatus] | several | - | - | -
gt1a hs intracellular transport | alpha-Neu5Ac-(2->8)-alpha-Neu5Ac-(2->3)-beta-Gal-(1->3)-beta-GalNAc-(1->4)-[alpha-Neu5Ac-(2->3)]-beta-Gal-(1->4)-beta-Glc-(1<->1')-Cer [cytoplasm] <=> alpha-Neu5Ac-(2->8)-alpha-Neu5Ac-(2->3)-beta-Gal-(1->3)-beta-GalNAc-(1->4)-[alpha-Neu5Ac-(2->3)]-beta-Gal-(1->4)-beta-Glc-(1<->1')-Cer [Golgi apparatus] | several | - | - | -
H2O transport, Golgi apparatus | H2O [cytoplasm] <=> H2O [Golgi apparatus] | several | - | - | -
proton diffusion (Golgi) | H+ [Golgi apparatus] <=> H+ [cytoplasm] | several | - | - | -
mannose efflux from Golgi apparatus | D-mannose [Golgi apparatus] => D-mannose [cytoplasm] | several | - | - | -
3-Phosphoadenylyl sufate Golgi transport | 3'-phosphonato-5'-adenylyl sulfate(4-) [cytoplasm] <=> 3'-phosphonato-5'-adenylyl sulfate(4-) [Golgi apparatus] | several | - | HGNC:16872 | -
adenosine 3,5-bisphosphate Golgi transport | adenosine 3',5'-bismonophosphate(4-) [Golgi apparatus] => adenosine 3',5'-bismonophosphate(4-) [cytoplasm] | several | - | - | -
phosphate transport, Golgi apparatus | phosphate [Golgi apparatus] => phosphate [cytoplasm] | several | - | - | -
Ser/Thr transport (from golgi to lysosome) | protein-linked serine or threonine residue (O-glycosylation site) [Golgi apparatus] <=> protein-linked serine or threonine residue (O-glycosylation site) [lysosome] | several | - | - | -
UDP-Gal Golgi transport via CMP antiport | UDP-D-galactose(2-) [cytoplasm] + UMP(2-) [Golgi apparatus] <=> UDP-D-galactose(2-) [Golgi apparatus] + UMP(2-) [cytoplasm] | several | - | HGNC:11022 | -
UDP-GalNAc Golgi transport via CMP antiport | UDP-N-acetyl-D-galactosamine(2-) [cytoplasm] + UMP(2-) [Golgi apparatus] <=> UDP-N-acetyl-D-galactosamine(2-) [Golgi apparatus] + UMP(2-) [cytoplasm] | several | - | HGNC:11022 | -
UDP-GlcNAc Golgi transport via CMP antiport | UDP-N-acetyl-alpha-D-glucosamine(2-) [cytoplasm] + UMP(2-) [Golgi apparatus] <=> UDP-N-acetyl-alpha-D-glucosamine(2-) [Golgi apparatus] + UMP(2-) [cytoplasm] | several | - | HGNC:20799 | -
GDPFuc Golgi transport via CMP antiport | GDP-L-fucose(2-) [cytoplasm] + GMP(2-) [Golgi apparatus] <=> GDP-L-fucose(2-) [Golgi apparatus] + GMP(2-) [cytoplasm] | several | - | HGNC:20197 | -
GMP transport (Golgi) | GMP(2-) [cytoplasm] <=> GMP(2-) [Golgi apparatus] | several | - | - | -

Genes: HGNC:2205, HGNC:11021, HGNC:20197, HGNC:16872, HGNC:11022, HGNC:20799

Subsystem: Transport, Golgi Apparatus